AGORA2 Streptococcus mutans TCI 196: Squalene and cholesterol synthesis
Organism: Streptococcus mutans TCI 196
7 reactions and 14 genes.

- Farnesyl diphosphate <=> alpha-Farnesene + Diphosphate in the cytosol. (2E,6E)-farnesyl-diphosphate diphosphate-lyase(alpha-farnesene-forming), encoded by K9M_RS0103465 or WP_002264796.1.
- 2 proton + Hydroxymethylglutaryl-CoA + 2 Nicotinamide adenine dinucleotide - reduced => Coenzyme A + (R)-mevalonate + 2 Nicotinamide adenine dinucleotide in the cytosol. Hydroxymethylglutaryl CoA reductase (ir) (EC 1.1.1.88), encoded by K9M_RS0104200.
- ATP + (R)-mevalonate => (R)-5-phosphonatomevalonate(3-) + ADP + proton in the cytosol. Mevalonate Kinase (ATP) Cytosol, encoded by (K9M_RS0100795 or WP_002265109.1) or (K9M_RS0108165 or WP_002268412.1).
- (R)-5-phosphonatomevalonate(3-) + ATP => (R)-5-Diphosphomevalonate + ADP in the cytosol. Phosphomevalonate Kinase, Cytosol, encoded by WP_002263657.1 or K9M_RS0104180.
- (R)-5-Diphosphomevalonate + ATP => ADP + Carbon dioxide + Isopentenyl diphosphate + hydrogenphosphate in the cytosol. Diphosphomevalonate Decarboxylase, Cytosol, encoded by WP_002277988.1 or K9M_RS0104175.
- Isopentenyl diphosphate <=> Dimethylallyl diphosphate in the cytosol. Isopentenyl-Diphosphate D-Isomerase (EC 5.3.3.2), encoded by K9M_RS0104185.
- Coenzyme A + proton + Hydroxymethylglutaryl-CoA <=> Acetoacetyl-CoA + Acetyl-CoA + Water in the cytosol. Hydroxymethylglutaryl CoA synthase (EC 2.3.3.10), encoded by K9M_RS0104205 or WP_002282672.1.

Genes: WP_002277988.1, K9M_RS0104175, K9M_RS0103465, WP_002264796.1, K9M_RS0104200, K9M_RS0104205, WP_002282672.1, K9M_RS0104185, K9M_RS0100795, WP_002265109.1, K9M_RS0108165, WP_002268412.1, WP_002263657.1, K9M_RS0104180